One subsystem of Roseibacterium-elongatum (paromita98/RECONSTRUCTION-OF-GENOME-SCALE-METABOLIC-MODEL), a genome-scale metabolic model of Roseicyclus elongatus: 9 reactions and 13 genes.

1. L-lysine carboxy-lyase (cadaverine-forming), EC 4.1.1.18
   H+ + L-Lysine → CO2 + Cadaverine  (cytosol)

2. 3-aminopropanal:NAD+ oxidoreductase, EC 1.2.1.3, 1.1.1.70
   2 H+ + NADH + beta-Alanine ⇌ H2O + NAD + 3-Aminopropanal  (cytosol)
   Genes: NZ_CP004372_1_1262271_1260901 or NZ_CP004372_1_1632638_1631514 or NZ_CP004372_1_2198519_2197092 or NZ_CP004372_1_3537424_3536006 or NZ_CP004372_1_561584_560139 or NZ_CP004372_1_776110_774680

3. putrescine:2-oxoglutarate aminotransferase, EC 2.6.1.82
   2-Oxoglutarate + Putrescine → L-Glutamate + 4-Aminobutanal  (cytosol)
   Genes: NZ_CP004372_1_1843550_1842387

4. 5-Aminopentanoate:2-oxoglutarate aminotransferase, EC 2.6.1.48
   2-Oxoglutarate + 5-Aminopentanoate ⇌ L-Glutamate + 5-Oxopentanoate  (cytosol)

5. glutarate-semialdehyde:NAD+ oxidoreductase, EC 1.2.1.20
   H2O + NAD + 5-Oxopentanoate ⇌ 2 H+ + NADH + Glutarate  (cytosol)
   Genes: NZ_CP004372_1_1262262_1260847 or NZ_CP004372_1_1632653_1631511 or NZ_CP004372_1_2198498_2197077 or NZ_CP004372_1_3537424_3536006 or NZ_CP004372_1_561563_560139 or NZ_CP004372_1_776110_774680

6. 4-aminobutanal:NAD+ 1-oxidoreductase, EC 1.2.1.3, 1.1.1.70
   H2O + NAD + 4-Aminobutanal → 2 H+ + NADH + GABA  (cytosol)
   Genes: NZ_CP004372_1_1262271_1260901 or NZ_CP004372_1_2198519_2197092 or NZ_CP004372_1_3537424_3536006 or NZ_CP004372_1_561584_560139 or NZ_CP004372_1_776110_774680

7. rxn05118, EC 2.6.1.82
   4-Aminobutanal ⇌ H2O + 1-Pyrroline  (cytosol)
   Genes: NZ_CP004372_1_1843550_1842387

8. 1-pyrroline dehydrogenase, EC 1.2.1.19, 1.5.1.35
   2 H2O + NAD + 1-Pyrroline → 2 H+ + NADH + GABA  (cytosol)
   Genes: NZ_CP004372_1_2198498_2197077 or NZ_CP004372_1_561563_560139

9. succinyl-CoA:3-hydroxy-3-methylglutarate CoA-transferase, EC 2.8.3.13
   Succinyl-CoA + Meglutol ⇌ Succinate + HMG-CoA  (cytosol)
   Genes: NZ_CP004372_1_2137017_2135905 or NZ_CP004372_1_842829_841726

Subsystem: L-lysine degradation X